Arginine and Proline metabolism in an organism or community that the file does not name
Subsystem of new_model_v2 (LewisLabUCSD/celegans_reconciliation), a genome-scale metabolic model of an organism or community that the file does not name. It holds 3 reactions and 1 gene.

1. L-Arginine amidinohydrolase (RC00551)
   H2O + L-Arginine => Ornithine + Urea  (cytosol)
   Genes: T21F4.1

2. D-4-Hydroxy-2-oxoglutarate glyoxylate-lyase (RM00471)
   4-Hydroxy-2-oxoglutarate <=> Pyruvate + Glyoxylate  (mitochondrion)
   Genes: unknown gene

3. D-4-Hydroxy-2-oxoglutarate glyoxylate-lyase (RC00471)
   4-Hydroxy-2-oxoglutarate <=> Pyruvate + Glyoxylate  (cytosol)
   Genes: unknown gene